AGORA2 Streptococcus agalactiae GB00865: genome-scale metabolic model of Streptococcus agalactiae GB00865 (version 2.01)
AGORA2 reconstructs the metabolism of human-associated microbes: drafts from KBase/ModelSEED refined with the DEMETER pipeline (Heinken et al. 2023, PMID 36658342).

The model has 2179 reactions, 1974 metabolites and 836 genes. Metabolites by compartment: cytosol 1510, extracellular space 464.

Subsystems (reactions, genes):
- Exchange/demand reaction: 474, 129
- Transport, extracellular: 460, 119
- Drug metabolism: 174, 4
- Glycerophospholipid metabolism: 127, 38
- Fatty acid synthesis: 120, 9
- Nucleotide interconversion: 63, 51
- Cell wall biosynthesis: 60, 34
- Glycolysis/gluconeogenesis: 35, 51
- Folate metabolism: 27, 26
- Xenobiotics metabolism: 26, 21
- Methionine and cysteine metabolism: 23, 27
- Pyruvate metabolism: 23, 38
- Pyrimidine synthesis: 23, 28
- Arginine and proline metabolism: 19, 27
- Ubiquinone and other terpenoid-quinone biosynthesis: 19, 1
- Pentose phosphate pathway: 19, 35
- Starch and sucrose metabolism: 19, 12
- Pentose and glucuronate interconversions: 18, 24
- Aminosugar metabolism: 18, 27
- Peptide metabolism: 18, 2
- Fructose and mannose metabolism: 16, 25
- Glycine, serine, alanine, and threonine metabolism: 16, 23
- Flavonoid, isoflavonoid, and polyphenol metabolism: 16, 12
- NAD metabolism: 15, 18
- Pyrimidine catabolism: 14, 14
- Valine, leucine, and isoleucine metabolism: 14, 6
- Purine catabolism: 13, 15
- Histidine metabolism: 13, 5
- Reactions with no subsystem: 13, 22
- Vitamin B12 metabolism: 12, 3
- Vitamin B2 metabolism: 12, 16
- CoA synthesis: 11, 14
- Fatty acid oxidation: 11, 11
- Purine synthesis: 11, 15
- Phenylalanine metabolism: 11, 15
- Miscellaneous: 10, 14
- Propanoate metabolism: 9, 17
- Alanine and aspartate metabolism: 8, 13
- Terpenoid backbone biosynthesis: 8, 6
- Galactose metabolism: 8, 9
- Thiamine metabolism: 8, 15
- Beta-alanine metabolism: 7, 11
- Lysine metabolism: 7, 5
- Heme synthesis: 7, 1
- Squalene and cholesterol synthesis: 7, 14
- Tyrosine metabolism: 6, 11
- Vitamin B6 metabolism: 6, 5
- Tryptophan metabolism: 6, 6
- Inositol phosphate metabolism: 6, 5
- Butanoate metabolism: 5, 10
- Sulfur metabolism: 5, 11
- Glutathione metabolism: 5, 6
- Glutamate metabolism: 5, 6
- Urea cycle: 5, 5
- Glyoxylate and dicarboxylate metabolism: 5, 6
- Nucleotide salvage pathway: 4, 9
- Nucleotide sugar metabolism: 4, 9
- Cholesterol metabolism: 4, 3
- Citric acid cycle: 4, 3
- O-glycan degradation: 4, 1
- Vitamin A metabolism: 4, 7
- Tetrahydrobiopterin metabolism: 3, 3
- Bile acid metabolism: 3, 8
- Geraniol degradation: 3, 5
- Fatty acid biosynthesis: 3, 1
- Benzoate degradation: 2, 3
- Zeatin biosynthesis: 2, 2
- Toluene degradation: 2, 2
- Plant polysaccharide degradation: 2, 2
- N-glycan degradation: 2, 1
- Ascorbate and aldarate metabolism: 2, 4
- Biotin metabolism: 2, 6
- Atrazine degradation: 2, 4
- C5-branched dibasic acid metabolism: 2, 4
- tRNA Charging: 2, 1
- Lipopolysaccharide biosynthesis: 2, 3
- Histone phosphorylation: 2, 4
- Limonene and pinene degradation: 2, 2
- Unassigned: 2, 7
- Selenoamino acid metabolism: 2, 4
- ROS detoxification: 2, 2
- Taurine and hypotaurine metabolism: 2, 4
- Others: 2, 6
- Carbon fixation pathways in prokaryotes: 1, 1
- Steroid metabolism: 1, 1
- Sphingolipid metabolism: 1, 2
- Biosynthesis of siderophore group nonribosomal peptides: 1, 3
- Primary amine metabolism: 1, 5
- Nitrogen metabolism: 1, 1
- Cyanoamino acid metabolism: 1, 3
- Oxidative phosphorylation: 1, 2
- Lipoate metabolism: 1, 2
- CoA catabolism: 1, 1
- Bile acid synthesis: 1, 4